One subsystem of AGORA2 Escherichia coli IHE3034, a genome-scale metabolic model of Escherichia coli IHE3034, version 2.01: 8 reactions and 21 genes.

1. 3, 4-Dihydroxyphenylethyleneglycol:NAD+ Oxidoreductase, EC 1.1.1.1
   3,4-Dihydroxymandelaldehyde + proton + Nicotinamide adenine dinucleotide - reduced <-> 3,4-Dihydroxyphenylethyleneglycol + Nicotinamide adenine dinucleotide  (cytosol)
   Genes: WP_001555771.1 or WP_001058819.1 or ECOK1_RS01700 or WP_000234743.1 or ECOK1_RS07245 or ECOK1_RS20860 or WP_000645197.1 or WP_000737377.1 or ECOK1_RS03540 or ECOK1_RS24675 or ECOK1_RS22450 or ECOK1_RS08540

2. Arogenate dehydrogenase (NAD+), EC 1.3.1.43
   L-Arogenate + Nicotinamide adenine dinucleotide <-> Carbon dioxide + Nicotinamide adenine dinucleotide - reduced + L-tyrosine  (cytosol)
   Genes: 714962.3.2988_10_23.peg

3. 2-iminoacetate synthase
   S-Adenosyl-L-methionine + Nicotinamide adenine dinucleotide phosphate - reduced + L-tyrosine <-> 5-Deoxyadenosine + proton + Iminoglycine + L-methionine + Nicotinamide adenine dinucleotide phosphate + p-Cresol  (cytosol)
   Genes: 714962.3.4495.peg

4. Tyrosine Transaminase, EC 2.6.1.1, 2.6.1.5, 2.6.1.57, 2.6.1.9
   2-Oxoglutarate + L-tyrosine <-> 3-(4-hydroxyphenyl)pyruvate + L-glutamate  (cytosol)
   Genes: 714962.3.1004_16_21.peg or 714962.3.1004_16_21.peg or 714962.3.1102_21.peg or 714962.3.2292_20.peg or 714962.3.4572_16.peg

5. 4-Hydroxyphenylpyruvate:oxygen oxidoreductase (decarboxylating)
   2 3-(4-hydroxyphenyl)pyruvate + O2 -> 2 4-hydroxyphenylacetate + 2 Carbon dioxide  (cytosol)
   Genes: WP_000815373.1

6. 3-Maleylpyruvate cis-trans-isomerase
   Maleylpyruvate <-> 3-Fumarylpyruvate  (cytosol)
   Genes: WP_000861334.1

7. prephenate dehydrogenase, EC 1.3.1.12
   Nicotinamide adenine dinucleotide + Prephenate -> 3-(4-hydroxyphenyl)pyruvate + Carbon dioxide + Nicotinamide adenine dinucleotide - reduced  (cytosol)
   Genes: 714962.3.2988_10_23.peg

8. PrephenateNADP+ oxidoreductase(decarboxylating), EC 1.3.1.13
   Nicotinamide adenine dinucleotide phosphate + Prephenate -> 3-(4-hydroxyphenyl)pyruvate + Carbon dioxide + Nicotinamide adenine dinucleotide phosphate - reduced  (cytosol)
   Genes: ECOK1_RS15370

Subsystem: Tyrosine metabolism